One subsystem of KBase model GCF_001025175.1, a genome-scale metabolic model of Bifidobacterium breve DSM 20213 = JCM 1192: 14 reactions and 9 genes.
The model file names no subsystems; reactions are grouped by the subsystem or pathway that their identifiers have in BiGG, VMH, KEGG or MetaCyc, so a group may be only a fragment of its pathway.

- 2-Oxoglutarate + N-Acetylornithine ⇌ L-Glutamate + 2-Acetamido-5-oxopentanoate in the cytosol. N2-Acetyl-L-ornithine:2-oxoglutarate aminotransferase (EC 2.6.1.11), encoded by BBBR_RS03180.
- ATP + L-Glutamate ⇌ ADP + L-Glutamyl 5-phosphate in the cytosol. ATP:L-glutamate 5-phosphotransferase (EC 2.7.2.11), encoded by proB.
- NADPH + H+ + L-Glutamyl 5-phosphate → NADP + Phosphate + L-Glutamate5-semialdehyde in the cytosol. L-glutamate-5-semialdehyde:NADP+ 5-oxidoreductase (phosphorylating) (EC 1.2.1.41), encoded by BBBR_RS03345.
- L-Glutamate5-semialdehyde → H2O + H+ + 1-Pyrroline-5-carboxylate in the cytosol. L-glutamate 5-semialdehyde dehydratase (spontaneous), no gene assigned.
- NADP + L-Proline ⇌ NADPH + 2 H+ + 1-Pyrroline-5-carboxylate in the cytosol. L-Proline:NADP+ 5-oxidoreductase (EC 1.5.1.2), encoded by proC.
- NAD + L-Proline ⇌ NADH + 2 H+ + 1-Pyrroline-5-carboxylate in the cytosol. L-Proline:NAD+ 5-oxidoreductase (EC 1.5.1.2), encoded by proC.
- Acetyl-CoA + L-Glutamate → CoA + H+ + N-Acetyl-L-glutamate in the cytosol. Acetyl-CoA:L-glutamate N-acetyltransferase (EC 2.3.1.1), encoded by argJ.
- L-Glutamate + N-Acetylornithine ⇌ Ornithine + N-Acetyl-L-glutamate in the cytosol. N2-Acetyl-L-ornithine:L-glutamate N-acetyltransferase (EC 2.3.1.35), encoded by argJ.
- Ornithine + Carbamoylphosphate → Phosphate + H+ + Citrulline in the cytosol. Carbamoyl-phosphate:L-ornithine carbamoyltransferase (EC 2.1.3.3), encoded by argF.
- Ornithine + H+ → CO2 + Putrescine in the cytosol. L-ornithine carboxy-lyase (putrescine-forming) (EC 4.1.1.17), no gene assigned.
- ATP + N-Acetyl-L-glutamate ⇌ ADP + n-acetylglutamyl-phosphate in the cytosol. ATP:N-acetyl-L-glutamate 5-phosphotransferase (EC 2.7.2.8), encoded by argB.
- NADPH + H+ + n-acetylglutamyl-phosphate → NADP + Phosphate + 2-Acetamido-5-oxopentanoate in the cytosol. N-acetyl-L-glutamate-5-semialdehyde:NADP+ 5-oxidoreductase (phosphrylating) (EC 1.2.1.38), encoded by argC.
- H2O + NADP + 4-Aminobutanal → NADPH + 2 H+ + GABA in the cytosol. 4-Aminobutyraldehyde:NAD+ oxidoreductase (EC 1.2.1.3), encoded by BBBR_RS02585.
- H2O + NAD + 4-Aminobutanal → NADH + 2 H+ + GABA in the cytosol. 4-aminobutanal:NAD+ 1-oxidoreductase (EC 1.2.1.-, 1.2.1.19, 1.2.1.3), encoded by BBBR_RS02585.

Subsystem: Arginine and proline metabolism